One subsystem of Lactobacillus plantarum strain TL2766 (Tjmoutinho/Lactobacillus), a genome-scale metabolic model of Lactiplantibacillus plantarum: 7 reactions and 4 genes.
The model file names no subsystems; reactions are grouped by the subsystem or pathway that their identifiers have in BiGG, VMH, KEGG or MetaCyc, so a group may be only a fragment of its pathway.

1. D-erythrose 4-phosphate:NAD+ oxidoreductase, EC 1.2.1.72
   H2O + NAD + D-Erythrose4-phosphate => NADH + 2 H+ + 4-Phosphoerythronate  (cytosol)
   Genes: 1590_._270_._peg_._2096

2. ATP:pyridoxal 5'-phosphotransferase, EC 2.7.1.35
   ATP + Pyridoxal <=> ADP + Pyridoxal phosphate + H+  (cytosol)
   Genes: 1590_._270_._peg_._2236

3. O-Phospho-4-hydroxy-L-threonine phospho-lyase (adding water), EC 4.2.3.1
   H2O + 4-(Phosphonooxy)-threonine => Phosphate + 4-Hydroxy-L-threonine  (cytosol)
   Genes: 1590_._270_._peg_._593

4. ATP:pyridoxine 5'-phosphotransferase, EC 2.7.1.-, 2.7.1.35
   ATP + Pyridoxol <=> ADP + H+ + Pyridoxine phosphate  (cytosol)
   Genes: 1590_._270_._peg_._2236

5. ATP:pyridoxal 5'-phosphotransferase, EC 2.7.1.35
   ATP + PM <=> ADP + H+ + Pyridoxamine phosphate  (cytosol)
   Genes: 1590_._270_._peg_._2236

6. O-Phospho-4-hydroxy-L-threonine:2-oxoglutarate aminotransferase, EC 2.6.1.52
   2-Oxoglutarate + 4-(Phosphonooxy)-threonine <=> L-Glutamate + 2-Oxo-3-hydroxy-4-phosphobutanoate  (cytosol)
   Genes: 1590_._270_._peg_._2409

7. Pyridoxal 5-phosphate synthase
   L-Glutamine + Glyceraldehyde3-phosphate + D-Ribulose5-phosphate => 3 H2O + Phosphate + Pyridoxal phosphate + L-Glutamate + H+  (cytosol)

Subsystem: Vitamin B6 metabolism